Cofactor and Prosthetic Group Metabolism in an organism or community that the file does not name
Subsystem of SRR9206496.asm1 (Gibbons-Lab/2021_microbiome_course_data), a genome-scale metabolic model of an organism or community that the file does not name. It holds 20 reactions and 24 genes.
The model file names no subsystems; reactions are grouped by the subsystem or pathway that their identifiers have in BiGG, VMH, KEGG or MetaCyc, so a group may be only a fragment of its pathway.

reaction | equation | compartment | EC | gene rule | PMID
AKP1_2: Alkaline phosphatase (Dihydroneopterin) | 2-Amino-4-hydroxy-6-(erythro-1,2,3-trihydroxypropyl)dihydropteridine triphosphate + 3 H2O → Dihydroneopterin + 2 H+ + 3 Phosphate | cytosol | - | k141_18_2 | -
GTPCII_1: GTP cyclohydrolase II | GTP + 3 H2O → 2 5 Diamino 6 hydroxy 4 5 phosphoribosylamino pyrimidine + Formate + 2 H+ + Diphosphate | cytosol | - | k141_73_10 | -
GTPDPK_1: ATP:GTP 3'-diphosphotransferase | ATP + GTP → AMP + Guanosine 3'-diphosphate 5'-triphosphate + H+ | cytosol | 2.7.6.5 | k141_103_116 | -
LIPATPT_2: Lipoate-ATP adenylate transferase | ATP + H+ + Lipoate → Lipoyl-AMP + Diphosphate | cytosol | - | k141_35_28 | -
NMNHYD_1: Nicotinamide ribonucleotide phosphohydrolase | H2O + NMN → Phosphate + N Ribosylnicotinamide | cytosol | - | k141_120_13 | -
PNP_1: Purine-nucleoside phosphorylase | Phosphate + N Ribosylnicotinamide ⇌ Nicotinamide + Alpha-D-Ribose 1-phosphate + H+ | cytosol | - | k141_128_24 | -
NP1_1: Nucleotide phosphatase | Nicotinate D-ribonucleoside + Phosphate ⇌ Nicotinate + Alpha-D-Ribose 1-phosphate + H+ | cytosol | - | k141_128_24 | -
PANTS_1: Pantothenate synthase | Beta-Alanine + ATP + (R)-Pantoate → AMP + (R)-Pantothenate + Diphosphate + H+ | cytosol | - | k141_94_142 | -
PPNCL2_1: Phosphopantothenate-cysteine ligase | D-4'-Phosphopantothenate + CTP + L-Cysteine → N-((R)-4-Phosphopantothenoyl)-L-cysteine + CMP + Diphosphate + H+ | cytosol | - | k141_27_149 | -
PYDXK_1: Pyridoxal kinase | ATP + Pyridoxal → ADP + Pyridoxal 5'-phosphate + H+ | cytosol | - | k141_158_94 | -
RBFK_1: Riboflavin kinase | ATP + Riboflavin C17H20N4O6 → ADP + FMN C17H19N4O9P + H+ | cytosol | - | k141_37_28 | -
FMNAT_1: FMN adenylyltransferase | ATP + FMN C17H19N4O9P + H+ → FAD + Diphosphate | cytosol | - | k141_37_28 | -
RBFSa_1: Riboflavin synthase | 4-(1-D-Ribitylamino)-5-aminouracil + 3,4-dihydroxy-2-butanone 4-phosphate → 6,7-Dimethyl-8-(1-D-ribityl)lumazine + 2 H2O + Phosphate | cytosol | - | k141_34_84 | -
SMIA1: Staphyloferrin A Mediated Iron Acquisition | Fe2+ + Staphyloferrin A ⇌ Iron bound extracellular staphyloferrin A | extracellular space | - | k141_159_265 | -
SMIB1: Staphyloferrin B Mediated Iron Acquisition | Fe2+ + Staphyloferrin B ⇌ Iron bound extracellular staphyloferrin B | extracellular space | - | k141_159_265 | -
SPODM_1: Superoxide dismutase | 2 Superoxide anion + 2 H+ → Hydrogen peroxide + O2 | cytosol | - | k141_50_155 | -
THIORDXi: Hydrogen peroxide reductase (thioredoxin) | Hydrogen peroxide + Reduced thioredoxin → 2 H2O + Oxidized thioredoxin | cytosol | 1.11.1.15, 1.11.1.16 | k141_121_53 or k141_126_45 or k141_47_130 or k141_56_137 or k141_9_7 or (k141_121_53 and k141_56_137) or (k141_126_45 and k141_34_60) or (k141_126_45 and k141_56_137) or (k141_34_60 and k141_47_130) or (k141_121_52 and k141_121_53 and k141_47_130) or (k141_121_53 and k141_126_45 and k141_56_137) | -
GCCa_1: Glycine-cleavage complex | GcvH N6-(lipoyl)lysine + Glycine + H+ → CO2 + S-Aminomethyldihydrolipoylprotein (gcvH) | cytosol | - | k141_29_129 and k141_37_4 | -
GCCb_1: Glycine cleavage complex | S-Aminomethyldihydrolipoylprotein (gcvH) + 5,6,7,8-Tetrahydrofolate → Dihydrolipolprotein (gcvH) + 5,10-Methylenetetrahydrofolate + Ammonium | cytosol | - | k141_149_6 and k141_37_4 | -
GCCc_1: Glycine-cleavage complex | Dihydrolipolprotein (gcvH) + NAD+ ⇌ GcvH N6-(lipoyl)lysine + H+ + NADH | cytosol | - | k141_101_72 and k141_37_4 | -